A KEGG organism pathway
Organism: Rhodococcus sp. M8-33 (Prokaryotes > Bacteria > Actinomycetota > Rhodococcus)
Genes are placed on KEGG's reference pathway by orthology. The organism may not use every step.
Only part of this genome's gene assignments is listed here.

Reactions:
  2-Hydroxy-2,4-pentadienoate => 4-Hydroxy-2-oxopentanoate. 2-Hydroxy-2,4-pentadienoate + H2O <=> 4-Hydroxy-2-oxopentanoate (R02601, EC 4.2.1.80). Catalysed by 2-keto-4-pentenoate hydratase: QWW98_21230, QWW98_26015.
  4-Hydroxy-2-oxopentanoate => Pyruvate + Acetaldehyde. Acetaldehyde + Pyruvate <=> 4-Hydroxy-2-oxopentanoate (R00750, EC 4.1.3.39). Catalysed by 4-hydroxy 2-oxovalerate aldolase: dmpG (QWW98_12160), dmpG (QWW98_21240), dmpG (QWW98_26080), dmpG (QWW98_27255).
  Acetaldehyde => Acetyl-CoA. Acetaldehyde + CoA + NAD+ <=> Acetyl-CoA + NADH + H+ (R00228, EC 1.2.1.10). Catalysed by acetaldehyde dehydrogenase: QWW98_12165.

The pathway described above: Dioxin degradation - Rhodococcus sp. M8-33
KEGG pathway rhoq00621
Class: Metabolism > Xenobiotics biodegradation and metabolism

Dioxins and dioxin-like compounds, including PCDDs, PCDFs and PCBs, are persistent organic pollutants (POPs) that are resistant to environmental degradation. However, POPs can be degraded by certain microorganisms with acquisition of a novel set of enzymes, such as biphenyl degradation by Paraburkholderia xenovorans LB400 involving four novel enzymes encoded in operon-like structures. DDT, another POP, and carbazol are also known to be degraded in similar pathways.
